One subsystem of Path2Models BMID000000142029, a genome-scale metabolic model of Shewanella baltica (strain OS678): 3 reactions and 5 genes.
The model assigns no subsystems; reactions are grouped by the KEGG pathway of their KEGG reaction, so a group may be only a fragment of its pathway. Arrows are two-way because the pipeline did not curate directions.

1. succinyl-CoA:acetoacetate CoA-transferase, EC 2.8.3.5
   acetoacetate + succinyl-CoA(5-) <-> acetoacetyl-CoA(4-) + succinate(2-)  (intracellular)
   Genes: SBAL678_RS38400 [Sbal678_2988] or SBAL678_RS38405 [Sbal678_2989]
   KEGG R00410

2. Acetyl-CoA:acetyl-CoA C-acetyltransferase, EC 2.3.1.16, 2.3.1.9
   CoA + acetoacetyl-CoA(4-) <-> 2 acetyl-CoA(4-)  (intracellular)
   Genes: SBAL678_RS31135 [Sbal678_1562]
   KEGG R00238

3. (S)-3-hydroxy-3-methylglutaryl-CoA acetoacetate-lyase (acetyl-CoA-forming), EC 4.1.3.4
   acetoacetate + acetyl-CoA(4-) <-> (3S)-3-hydroxy-3-methylglutaryl-CoA(5-)  (intracellular)
   Genes: SBAL678_RS38395 [Sbal678_2987] or MetaCyc_GJDB_3080_MONOMER
   KEGG R01360

Subsystem: Synthesis and degradation of ketone bodies